HOT1A3_DRAM_gapfill_model_SEED_model (wosnat/HOT1A3-model): Methane metabolism
Organism: an organism or community that the file does not name
6 reactions and 5 genes.
The model file names no subsystems; reactions are grouped by the subsystem or pathway that their identifiers have in BiGG, VMH, KEGG or MetaCyc, so a group may be only a fragment of its pathway.

1. D-Fructose-1,6-bisphosphate 1-phosphohydrolase (rxn00549_c0), EC 3.1.3.11
   H2O + D-fructose-1,6-bisphosphate → Phosphate + D-fructose-6-phosphate  (cytosol_0)
   Genes: ACZ81_RS00890

2. D fructose 1 6 bisphosphate D glyceraldehyde 3 phosphate lyase glycerone phosphate forming (rxn00786_c0), EC 4.1.2.13
   D-fructose-1,6-bisphosphate ⇌ Glycerone-phosphate + Glyceraldehyde3-phosphate  (cytosol_0)
   Genes: ACZ81_RS03955

3. Methylamine:L-glutamate N-methyltransferase (rxn01160_c0), EC 2.1.1.21
   L-Glutamate + Methanamine ⇌ NH3 + N-Methyl-L-glutamate  (cytosol_0)
   Genes: ACZ81_RS10350

4. S-(hydroxymethyl)glutathione dehydrogenase (rxn04792_c0), EC 1.-.-.-, 1.1.1.284
   NAD + S-(Hydroxymethyl)glutathione ⇌ NADH + H+ + S-Formylglutathione  (cytosol_0)
   Genes: ACZ81_RS15075

5. S-Formylglutathione hydrolase (rxn00377_c0), EC 3.1.2.12
   H2O + S-Formylglutathione ⇌ GSH + Formate + H+  (cytosol_0)
   Genes: ACZ81_RS16350

6. S-(hydroxymethyl)glutathione synthase (rxn04791_c0), EC 4.4.1.22
   GSH + Formaldehyde ⇌ S-(Hydroxymethyl)glutathione  (cytosol_0)
   Genes: unknown gene

Genes: ACZ81_RS00890, ACZ81_RS03955, ACZ81_RS15075, ACZ81_RS10350, ACZ81_RS16350